pyruvate fermentation to butanol I in an organism or community that the file does not name
Subsystem of output_orthofinder_from_UTI89 (PaulineGHG/aucomana), a genome-scale metabolic model of an organism or community that the file does not name. It holds 3 reactions and 7 genes.

1. putative electron transport protein YccM
   2 an oxidized ferredoxin [iron-sulfur] cluster + pyruvate + CoA <=> acetyl-CoA + CO2 + 2 a reduced ferredoxin [iron-sulfur] cluster + H+  (cytosol)
   Genes: ECIAI1_1034

2. acetyl-CoA acetyltransferase
   2 acetyl-CoA <=> CoA + acetoacetyl-CoA  (cytosol)
   Genes: (ECIAI1_2954 and ECIAI1_1489) or (ECIAI1_4038) or (ECIAI1_2419)

3. putative enzyme
   (S)-3-hydroxybutanoyl-CoA + NAD+ <=> acetoacetyl-CoA + NADH + H+  (cytosol)
   Genes: (ECIAI1_2418) or (ECIAI1_4039)